One subsystem of iCN718 strain model 470.1864, a genome-scale metabolic model of Acinetobacter baumannii strain 470.1864: 5 reactions and 8 genes.

- Cys Gly C5H10N2O3S + H2O → L-Cysteine + Glycine in the cytosol. Alanyl aminopeptidase (cys-gly) (EC 3.4.11.1, 3.4.11.2, 3.4.11.23), encoded by ABAYE3540 or ABAYE1469 or ABAYE1209.
- ATP C10H12N5O13P3 + L-Cysteine + L-Glutamate ⇌ ADP C10H12N5O10P2 + Gamma-L-Glutamyl-L-cysteine + H+ + Phosphate in the cytosol. Gamma-glutamylcysteine synthetase (EC 6.3.2.2), encoded by ABAYE0116.
- ATP C10H12N5O13P3 + Gamma-L-Glutamyl-L-cysteine + Glycine ⇌ ADP C10H12N5O10P2 + Reduced glutathione + H+ + Phosphate in the cytosol. Glutathione synthetase (EC 6.3.2.3), encoded by ABAYE0147.
- 2 Reduced glutathione + Hydrogen peroxide ⇌ Oxidized glutathione + 2 H2O in the cytosol. Glutathione peridoxase (EC 1.11.1.9), encoded by ABAYE2184 or ABAYE3713.
- Reduced glutathione + H2O → Cys Gly C5H10N2O3S + L-Glutamate in the cytosol. Glutathione hydralase (periplasmic) (EC 3.4.19, 3.4.19.13), encoded by ABAYE2905.

Genes: ABAYE3540, ABAYE1469, ABAYE1209, ABAYE2184, ABAYE3713, ABAYE2905, ABAYE0116, ABAYE0147

Subsystem: Glutathione metabolism